EMBL GEMs Desulfotomaculum guttoideum DSM 4024: Central Metabolism
Organism: Desulfotomaculum guttoideum DSM 4024
6 reactions and 6 genes.
The model file names no subsystems; reactions are grouped by the subsystem or pathway that their identifiers have in BiGG, VMH, KEGG or MetaCyc, so a group may be only a fragment of its pathway.

1. Isobutyryl-CoA mutase (IBTMr), EC 5.4.99.13
   Butanoyl-CoA <=> Isobutyryl-CoA  (cytosol)

2. Inositol 2-dehydrogenase (INS2D), EC 1.1.1.18
   Myo-Inositol + NAD+ => H+ + NADH + 2-Inosose  (cytosol)
   Genes: WP_092240791.1 or WP_092242618.1 or WP_092251110.1

3. 3-oxoacid CoA-transferase (Succinyl-CoA: acetoacetate) (OCOAT1), EC 2.8.3.5
   Acetoacetate + Succinyl-CoA => Acetoacetyl-CoA + Succinate  (cytosol)
   Genes: WP_092244233.1

4. 3-oxoacid CoA-transferase (Succinyl-CoA: 4-hydroxybutanoate) (OCOAT3r)
   Gamma-hydroxybutyrate + Succinyl-CoA <=> Succinate + 4-Hydroxybutanoyl-CoA  (cytosol)
   Genes: WP_092244233.1

5. Pyruvate,phosphate dikinase. (PPDK), EC 2.7.9.1
   ATP + Phosphate + Pyruvate => AMP + H+ + Phosphoenolpyruvate + Diphosphate  (cytosol)
   Genes: WP_092240229.1

6. Vinylacetyl-CoA Delta-isomerase (VACOAI), EC 5.3.3.3
   Vinylacetyl-CoA <=> Crotonoyl-CoA  (cytosol)
   Genes: WP_092244230.1